Transport, extracellular in Alloalcanivorax dieselolei B5
Subsystem of KBase model GCF_000300005.1, a genome-scale metabolic model of Alloalcanivorax dieselolei B5. It holds 4 reactions and 3 genes.
The model file names no subsystems; reactions are grouped by the subsystem or pathway that their identifiers have in BiGG, VMH, KEGG or MetaCyc, so a group may be only a fragment of its pathway.

- L-Proline [extracellular space] + Na+ [extracellular space] <=> L-Proline [cytosol] + Na+ [cytosol]. Na+/Proline-L symporter, encoded by B5T_RS04365.
- H+ [extracellular space] + L-Lactate [extracellular space] <=> H+ [cytosol] + L-Lactate [cytosol]. L-lactate reversible transport via proton symport, encoded by B5T_RS12710.
- Phosphate [extracellular space] + 3 Na+ [extracellular space] <=> Phosphate [cytosol] + 3 Na+ [cytosol]. phosphate transport in/out via three Na+ symporter (EC 2.A.58.-.-), encoded by B5T_RS16235.
- Ca2+ [extracellular space] + H+ [cytosol] => Ca2+ [cytosol] + H+ [extracellular space]. calcium transport in/out via proton antiporter (EC 2.A.19.-.-), no gene assigned.

Genes: B5T_RS04365, B5T_RS12710, B5T_RS16235